Fatty acid synthesis in an organism or community that the file does not name
Subsystem of SRR9205838.asm1 (Gibbons-Lab/2021_microbiome_course_data), a genome-scale metabolic model of an organism or community that the file does not name. It holds 4 reactions and 7 genes.
The model file names no subsystems; reactions are grouped by the subsystem or pathway that their identifiers have in BiGG, VMH, KEGG or MetaCyc, so a group may be only a fragment of its pathway.

- Dodecanoyl-ACP (n-C12:0ACP) + 2 H+ + Malonyl-[acyl-carrier protein] + Nicotinamide adenine dinucleotide phosphate - reduced => Acyl carrier protein + CO2 + H2O + Nicotinamide adenine dinucleotide phosphate + Cis-tetradec-7-enoyl-[acyl-carrier protein] (n-C14:1) in the cytosol. Fatty acid biosynthesis (n-C14:1), encoded by (k141_113_36 and k141_156_26 and k141_57_56 and k141_60_394) or (k141_113_36 and k141_57_56 and k141_60_394 and k141_60_401).
- Acetyl-CoA + 23 H+ + 8 Malonyl CoA + 16 Nicotinamide adenine dinucleotide phosphate - reduced => 8 CO2 + 9 Coenzyme A + 7 H2O + 16 Nicotinamide adenine dinucleotide phosphate + Octadecanoate (n-C18:0) in the cytosol. B-ketoacyl synthetase (octadecanoate) (EC 2.3.1.41), encoded by (k141_156_26 and k141_26_3 and k141_57_56 and k141_60_394) or (k141_102_10 and k141_156_26 and k141_26_3 and k141_57_56 and k141_60_394).
- Acetyl-CoA + 22 H+ + 8 Malonyl CoA + 15 Nicotinamide adenine dinucleotide phosphate - reduced => 8 CO2 + 9 Coenzyme A + 7 H2O + 15 Nicotinamide adenine dinucleotide phosphate + Octadecenoate (n-C18:1) in the cytosol. B-ketoacyl synthetase (n-C18:1), encoded by (k141_156_26 and k141_26_3 and k141_57_56 and k141_60_394) or (k141_102_10 and k141_156_26 and k141_26_3 and k141_57_56 and k141_60_394).
- Acetyl-CoA + 19 H+ + 7 Malonyl CoA + 13 Nicotinamide adenine dinucleotide phosphate - reduced => 7 CO2 + 8 Coenzyme A + 6 H2O + Hexadecenoate (n-C16:1) + 13 Nicotinamide adenine dinucleotide phosphate in the cytosol. B-ketoacyl synthetase (n-C16:1), encoded by (k141_156_26 and k141_26_3 and k141_57_56 and k141_60_394) or (k141_102_10 and k141_156_26 and k141_26_3 and k141_57_56 and k141_60_394).

Genes: k141_113_36, k141_156_26, k141_57_56, k141_60_394, k141_60_401, k141_26_3, k141_102_10